One subsystem of EMBL GEMs Rhodococcus hoagii 103S, a genome-scale metabolic model of Rhodococcus hoagii 103S: 3 reactions and 2 genes.
The model file names no subsystems; reactions are grouped by the subsystem or pathway that their identifiers have in BiGG, VMH, KEGG or MetaCyc, so a group may be only a fragment of its pathway.

- N2-Acetyl-L-ornithine + H2O -> Acetate + L Ornithine in the cytosol. Acetylornithine deacetylase (EC 3.5.1.14, 3.5.1.16), encoded by WP_013416564.1.
- 2-Oxoglutarate + L Ornithine -> L-Glutamate + L-Glutamate 5-semialdehyde in the cytosol. Ornithine transaminase (EC 2.6.1.13), encoded by WP_013416879.1.
- H2O + S-Ribosyl-L-homocysteine -> L-Homocysteine + D-Ribose in the cytosol. 5 deoxyribos 5 ylhomocysteinase (EC 4.4.1.21), no gene assigned.

Genes: WP_013416564.1, WP_013416879.1

Subsystem: Amino acids and related molecules